EMBL GEMs Synergistes jonesii 78 1: Pyruvate metabolism
Organism: Synergistes jonesii 78 1
12 reactions and 16 genes.
The model file names no subsystems; reactions are grouped by the subsystem or pathway that their identifiers have in BiGG, VMH, KEGG or MetaCyc, so a group may be only a fragment of its pathway.

1. Acetate kinase, EC 2.7.2.15
   Acetate + ATP ⇌ Acetyl phosphate + ADP  (cytosol)
   Genes: EH55_RS09365 [WP_037977099_1]

2. Phosphotransacetylase, EC 2.3.1.8
   Acetyl-CoA + Phosphate ⇌ Acetyl phosphate + CoA  (cytosol)
   Genes: EH55_RS06420 [WP_037975905_1]

3. Aldose reductase (acetol)
   Acetol + H+ + NADPH → (S)-Propane-1,2-diol + NADP+  (cytosol)
   Genes: EH55_RS04150 [WP_037975041_1]

4. Lactate racemase, EC 5.1.2.1
   L-Lactate ⇌ D-Lactate  (cytosol)
   Genes: EH55_RS02565 [WP_051682566_1]

5. D-lactate dehydrogenase, EC 1.1.1.28
   D-Lactate + NAD+ ⇌ H+ + NADH + Pyruvate  (cytosol)
   Genes: EH55_RS02525 [WP_037974476_1]

6. Pyruvate formate lyase, EC 2.3.1.54
   CoA + Pyruvate → Acetyl-CoA + Formate  (cytosol)
   Genes: (EH55_RS03790 [WP_037974920_1] and EH55_RS03800 [WP_037974924_1]) or (EH55_RS08000 [WP_037976571_1] and EH55_RS11715 [WP_037978114_1])

7. Acetaldehyde dehydrogenase (acetylating), EC 1.2.1.10
   Acetaldehyde + CoA + NAD+ ⇌ Acetyl-CoA + H+ + NADH  (cytosol)
   Genes: EH55_RS12665 [WP_037978501_1] or EH55_RS04100 [WP_081839425_1]

8. Acetaldehyde dehydrogenase
   Acetyl-CoA + 2 H+ + 2 NADH → CoA + Ethanol + 2 NAD+  (cytosol)
   Genes: EH55_RS12665 [WP_037978501_1]

9. Alcohol dehydrogenase (ethanol), EC 1.1.1.71
   Ethanol + NAD+ ⇌ Acetaldehyde + H+ + NADH  (cytosol)
   Genes: EH55_RS04150 [WP_037975041_1] or EH55_RS12665 [WP_037978501_1] or EH55_RS00530 [WP_051682502_1] or EH55_RS10530 [WP_051682834_1]

10. Alcohol dehydrogenase  reverse rxn  acetaldehyde   ethanol, EC 1.1.1.71
   Acetaldehyde + H+ + NADH → Ethanol + NAD+  (cytosol)
   Genes: EH55_RS12665 [WP_037978501_1]

11. Pyruvate synthase
   CoA + 2 Flavodoxin semi oxidized + Pyruvate → Acetyl-CoA + CO2 + 2 Flavodoxin reduced + H+  (cytosol)
   Genes: nifJ [WP_037976195_1]

12. Oxaloacetate decarboxylase, EC 4.1.1.3
   H+ + Oxaloacetate → CO2 + Pyruvate  (cytosol)
   Genes: EH55_RS07325 [WP_081839486_1] or (EH55_RS00975 [WP_037974156_1] and EH55_RS07325 [WP_081839486_1])